Isoquinoline alkaloid biosynthesis in Lactococcus lactis subsp. lactis IO-1
Subsystem of Path2Models BMID000000142629, a genome-scale metabolic model of Lactococcus lactis subsp. lactis IO-1. It holds 2 reactions and 1 gene.
The model assigns no subsystems; reactions are grouped by the KEGG pathway of their KEGG reaction, so a group may be only a fragment of its pathway. Arrows are two-way because the pipeline did not curate directions.

1. L-tyrosine:2-oxoglutarate aminotransferase, EC 2.6.1.1, 2.6.1.5, 2.6.1.57, 2.6.1.9
   2-oxoglutarate + L-tyrosine zwitterion ⇌ 3-(4-hydroxyphenyl)pyruvate + L-glutamate  (intracellular)
   Genes: lilo_1094
   KEGG R00734

2. L-Tyrosine:oxygen oxidoreductase (deaminating), EC 1.4.3.2
   H(+) + H2O + dioxygen + L-tyrosine zwitterion ⇌ H(+) + NH4(+) + 3-(4-hydroxyphenyl)pyruvate + hydrogen peroxide  (intracellular)
   Genes: lilo_1094
   KEGG R00729